One subsystem of 2025-01-21-gap-filled-all-sequential (C-CoMP-STC/GEM-mit1002), a genome-scale metabolic model of an organism or community that the file does not name: 3 reactions and 2 genes.
The model file names no subsystems; reactions are grouped by the subsystem or pathway that their identifiers have in BiGG, VMH, KEGG or MetaCyc, so a group may be only a fragment of its pathway.

1. 7,8-Diaminononanoate:carbon-dioxide cyclo-ligase, EC 6.3.3.3
   ATP + CO2 + 7-8-Diaminononanoate => ADP + Phosphate + 3 H+ + Dethiobiotin  (cytosol)
   Genes: 1338_gene

2. 6-Carboxyhexanoyl-CoA:L-alanine C-carboxyhexanoyltransferase (decarboxylating), EC 2.3.1.47
   L-Alanine + H+ + Pimeloyl-CoA => CoA + CO2 + 8-Amino-7-oxononanoate  (cytosol)
   Genes: 1336_gene

3. RXN-11484, EC 2.3.1.47
   L-Alanine + H+ + 7-Hydroxy-7-oxoheptanoyl-[acyl-carrier protein] => CO2 + 8-Amino-7-oxononanoate + ACP  (cytosol)
   Genes: 1336_gene

Subsystem: Biotin metabolism